One subsystem of bin30.fa_assembly.RAST.mdl (vicru93/Community-scale-metabolic-modelling-in-AD), a genome-scale metabolic model of an organism or community that the file does not name: 8 reactions and 6 genes.
The model file names no subsystems; reactions are grouped by the subsystem or pathway that their identifiers have in BiGG, VMH, KEGG or MetaCyc, so a group may be only a fragment of its pathway.

reaction | equation | compartment | EC | gene rule | PMID
5-methyltetrahydrofolate:NADP+ oxidoreductase | NADP + 5-Methyltetrahydrofolate <=> NADPH + H+ + 5-10-Methylenetetrahydrofolate | cytosol | 1.5.1.20 | bin30.fa_assembly.RAST.CDS.1121 | -
5,10-methylenetetrahydrofolate:NADP+ oxidoreductase | NADP + 5-10-Methylenetetrahydrofolate <=> NADPH + 5-10-Methenyltetrahydrofolate | cytosol | 1.5.1.5 | bin30.fa_assembly.RAST.CDS.799 | -
5,10-Methenyltetrahydrofolate 5-hydrolase(decyclizing) | H2O + 5-10-Methenyltetrahydrofolate <=> H+ + 10-Formyltetrahydrofolate | cytosol | 3.5.4.9 | bin30.fa_assembly.RAST.CDS.799 | -
S-Aminomethyldihydrolipoylprotein:(6S)-tetrahydrofolate aminomethyltransferase (ammonia-forming) | H2O + 5-10-Methenyltetrahydrofolate <=> H+ + 5-Formyltetrahydrofolate | cytosol | 2.1.2.10 | bin30.fa_assembly.RAST.CDS.1111 and bin30.fa_assembly.RAST.CDS.1111_mRNA | -
5-Formyltetrahydrofolate cyclo-ligase (ADP-forming) | ATP + 5-Formyltetrahydrofolate => ADP + Phosphate + 5-10-Methenyltetrahydrofolate | cytosol | 6.3.3.2 | bin30.fa_assembly.RAST.CDS.1132 and bin30.fa_assembly.RAST.CDS.1132_mRNA | -
5-methyltetrahydrofolate:NAD+ oxidoreductase | NAD + 5-Methyltetrahydrofolate <=> NADH + H+ + 5-10-Methylenetetrahydrofolate | cytosol | 1.5.1.20 | bin30.fa_assembly.RAST.CDS.1121 | -
Dihydrofolate:NADP+ oxidoreductase | Folate + NADPH + H+ => Dihydrofolate + NADP | cytosol | 1.5.1.3 | - | -
5,6,7,8-Tetrahydrofolate:NADP+ oxidoreductase | NADPH + H+ + Dihydrofolate => NADP + Tetrahydrofolate | cytosol | 1.5.1.3 | - | -

Subsystem: One carbon pool by folate